# Cardiolipin Biosynthesis CL(a-13:0/15:0/i-16:0/21:0) (SMP0678965)

Organism: Rattus norvegicus
Category: Metabolite Pathway / Metabolic
Propagated by homology from SMP0232205

## Description
Cardiolipin (CL) is an important component of the inner mitochondrial membrane where it constitutes about 20% of the total lipid composition. It is essential for the optimal function of numerous enzymes that are involved in mitochondrial energy metabolism (Wikipedia). Cardiolipin biosynthesis occurs mainly in the mitochondria, but there also exists an alternative synthesis route for CDP-diacylglycerol that takes place in the endoplasmic reticulum. This second route may supplement this pathway. All membrane-localized enzymes are coloured dark green in the image. First, dihydroxyacetone phosphate (or glycerone phosphate) from glycolysis is used by the cytosolic enzyme glycerol-3-phosphate dehydrogenase [NAD(+)] to synthesize sn-glycerol 3-phosphate. Second, the mitochondrial outer membrane enzyme glycerol-3-phosphate acyltransferase esterifies an acyl-group to the sn-1 position of sn-glycerol 3-phosphate to form 1-acyl-sn-glycerol 3-phosphate (lysophosphatidic acid or LPA). Third, the enzyme 1-acyl-sn-glycerol-3-phosphate acyltransferase converts LPA into phosphatidic acid (PA or 1,2-diacyl-sn-glycerol 3-phosphate) by esterifying an acyl-group to the sn-2 position of the glycerol backbone. PA is then transferred to the inner mitochondrial membrane to continue cardiolipin synthesis. Fourth, magnesium-dependent phosphatidate cytidylyltransferase catalyzes the conversion of PA into CDP-diacylglycerol. Fifth, CDP-diacylglycerol--glycerol-3-phosphate 3-phosphatidyltransferase synthesizes phosphatidylglycerophosphate (PGP). Sixth, phosphatidylglycerophosphatase and protein-tyrosine phosphatase dephosphorylates PGP to form phosphatidylglycerol (PG). Last, cardiolipin synthase catalyzes the synthesis of cardiolipin by transferring a phosphatidyl group from a second CDP-diacylglycerol to PG. It requires a divalent metal cation cofactor.

## References
PMID 15057822, PMID 22673903, PMID 15489334, PMID 15632090